A KEGG organism pathway
Organism: Halomonas sp. A3H3 (Prokaryotes > Bacteria > other Gammaproteobacteria > Halomonas)
The steps and any description are KEGG's general ones. This genome's genes are matched to them by orthology.
Only part of this genome's gene assignments is listed here.

Reaction sequence 1 (genes listed for only part of it)
(1) 5-(2-Hydroxyethyl)-4-methylthiazole => 4-Methyl-5-(2-phosphooxyethyl)thiazole. ATP + 5-(2-Hydroxyethyl)-4-methylthiazole <=> ADP + 4-Methyl-5-(2-phosphooxyethyl)thiazole (R04448, EC 2.7.1.50). Catalysed by hydroxyethylthiazole kinase: thiM (HALA3H3_340027).
(2) New starting compound: 4-Amino-5-hydroxymethyl-2-methylpyrimidine => 4-Amino-2-methyl-5-(phosphooxymethyl)pyrimidine. Reaction R03471.
(3) 4-Amino-2-methyl-5-(phosphooxymethyl)pyrimidine => 4-Amino-5-hydroxymethyl-2-methylpyrimidine diphosphate. Reaction R04509.
(4) 4-Amino-5-hydroxymethyl-2-methylpyrimidine diphosphate + 4-Methyl-5-(2-phosphooxyethyl)thiazole => Thiamin monophosphate. 4-Amino-5-hydroxymethyl-2-methylpyrimidine diphosphate + 4-Methyl-5-(2-phosphooxyethyl)thiazole <=> Diphosphate + Thiamin monophosphate (R03223, EC 2.5.1.3). Catalysed by thiamine-phosphate pyrophosphorylase: thiE (HALA3H3_340028).

Reaction sequence 2 (genes listed for only part of it)
(1) Glycine + NAD+ => ADP-5-ethyl-4-methylthiazole-2-carboxylate. Reaction R12026.
(2) ADP-5-ethyl-4-methylthiazole-2-carboxylate => 2-(2-Carboxy-4-methylthiazol-5-yl)ethyl phosphate. Reaction R10711.
(3) New starting compound: Aminoimidazole ribotide => 4-Amino-2-methyl-5-(phosphooxymethyl)pyrimidine. Aminoimidazole ribotide + S-Adenosyl-L-methionine <=> 4-Amino-2-methyl-5-(phosphooxymethyl)pyrimidine + 5'-Deoxyadenosine + L-Methionine + Formate + CO (R03472, EC 4.1.99.17). Catalysed by phosphomethylpyrimidine synthase: thiC (HALA3H3_30280).
(4) 4-Amino-2-methyl-5-(phosphooxymethyl)pyrimidine => 4-Amino-5-hydroxymethyl-2-methylpyrimidine diphosphate. Reaction R04509.
(5) 4-Amino-5-hydroxymethyl-2-methylpyrimidine diphosphate + 2-(2-Carboxy-4-methylthiazol-5-yl)ethyl phosphate => Thiamin monophosphate. 4-Amino-5-hydroxymethyl-2-methylpyrimidine diphosphate + 2-(2-Carboxy-4-methylthiazol-5-yl)ethyl phosphate <=> Thiamin monophosphate + Diphosphate + CO2 (R10712, EC 2.5.1.3). Catalysed by thiamine-phosphate pyrophosphorylase: thiE.
(6) Thiamin monophosphate => Thiamin diphosphate. ATP + Thiamin monophosphate <=> ADP + Thiamin diphosphate (R00617, EC 2.7.4.16). Catalysed by thiamine-monophosphate kinase: thiL (HALA3H3_1000062).

Further reactions
- 1-Deoxy-D-xylulose 5-phosphate + Iminoglycine + Thiocarboxy-[sulfur-carrier protein] => 2-[(2R,5Z)-2-Carboxy-4-methylthiazol-5(2H)-ylidene]ethyl phosphate. 1-Deoxy-D-xylulose 5-phosphate + Iminoglycine + Thiocarboxy-[sulfur-carrier protein] <=> 2-[(2R,5Z)-2-Carboxy-4-methylthiazol-5(2H)-ylidene]ethyl phosphate + Sulfur-carrier protein + 2 H2O (R10247, EC 2.8.1.10). Catalysed by thiazole synthase: thiG (HALA3H3_400021).
- Thiamin monophosphate => Thiamine. Thiamin monophosphate + H2O <=> Thiamine + Orthophosphate (R02135, EC 3.1.3.100). Catalysed by ribosome biogenesis GTPase / thiamine phosphate phosphatase: rsgA (HALA3H3_950145).
- Thiamin diphosphate => Thiamin monophosphate. Thiamin diphosphate + H2O <=> Thiamin monophosphate + Orthophosphate (R00615, EC 3.6.1.-). Catalysed by ribosome biogenesis GTPase / thiamine phosphate phosphatase: rsgA.
- Thiamin diphosphate => Thiamin triphosphate. Thiamin diphosphate + ADP <=> Thiamin triphosphate + AMP (R11319, EC 2.7.4.3). Catalysed by adenylate kinase: adk (HALA3H3_590086).
- Thiamine => 4-Amino-5-hydroxymethyl-2-methylpyrimidine + 5-(2-Hydroxyethyl)-4-methylthiazole. Thiamine + H2O <=> 4-Amino-5-hydroxymethyl-2-methylpyrimidine + 5-(2-Hydroxyethyl)-4-methylthiazole + H+ (R02133, EC 3.5.99.2). Catalysed by thiaminase (transcriptional activator TenA): HALA3H3_30279.
- 4-Amino-5-aminomethyl-2-methylpyrimidine => 4-Amino-5-hydroxymethyl-2-methylpyrimidine. 4-Amino-5-aminomethyl-2-methylpyrimidine + H2O <=> 4-Amino-5-hydroxymethyl-2-methylpyrimidine + Ammonia (R09993, EC 3.5.99.2). Catalysed by thiaminase (transcriptional activator TenA): HALA3H3_30279.
- D-Glyceraldehyde 3-phosphate + Pyruvate => 1-Deoxy-D-xylulose 5-phosphate. Pyruvate + D-Glyceraldehyde 3-phosphate <=> 1-Deoxy-D-xylulose 5-phosphate + CO2 (R05636, EC 2.2.1.7). Catalysed by 1-deoxy-D-xylulose-5-phosphate synthase: dxs (HALA3H3_410044).
- [Enzyme]-cysteine + L-Cysteine => [Enzyme]-S-sulfanylcysteine. [Enzyme]-cysteine + L-Cysteine <=> [Enzyme]-S-sulfanylcysteine + L-Alanine (R07460, EC 2.8.1.7). Catalysed by cysteine desulfurase: iscS (HALA3H3_200080).

The pathway described above: Thiamine metabolism - Halomonas sp. A3H3
KEGG pathway haah00730
Class: Metabolism > Metabolism of cofactors and vitamins

Modules complete in this genome
- Thiamine salvage pathway, HMP/HET => TMP (M00899)
